One subsystem of Lactobacillus rhamnosus strain Lrh1 (Tjmoutinho/Lactobacillus), a genome-scale metabolic model of Lacticaseibacillus rhamnosus: 11 reactions and 8 genes.
The model file names no subsystems; reactions are grouped by the subsystem or pathway that their identifiers have in BiGG, VMH, KEGG or MetaCyc, so a group may be only a fragment of its pathway.

- NADP + 5-Methyltetrahydrofolate ⇌ NADPH + H+ + 5-10-Methylenetetrahydrofolate in the cytosol. 5-methyltetrahydrofolate:NADP+ oxidoreductase (EC 1.5.1.20), encoded by 47715_._149_._peg_._881.
- NADP + 5-10-Methylenetetrahydrofolate ⇌ NADPH + 5-10-Methenyltetrahydrofolate in the cytosol. 5,10-methylenetetrahydrofolate:NADP+ oxidoreductase (EC 1.5.1.5), encoded by 47715_._149_._peg_._536 and 47715_._149_._peg_._536.
- H2O + 5-10-Methenyltetrahydrofolate ⇌ H+ + 10-Formyltetrahydrofolate in the cytosol. 5,10-Methenyltetrahydrofolate 5-hydrolase(decyclizing) (EC 3.5.4.9), encoded by 47715_._149_._peg_._238 or (47715_._149_._peg_._536 and 47715_._149_._peg_._536).
- ATP + Formate + Tetrahydrofolate ⇌ ADP + Phosphate + 10-Formyltetrahydrofolate in the cytosol. Formate:tetrahydrofolate ligase (ADP-forming) (EC 6.3.4.3), encoded by 47715_._149_._peg_._238.
- 2 H+ + Tetrahydrofolate + N-Formyl-GAR ⇌ H2O + 5-10-Methenyltetrahydrofolate + GAR in the cytosol. rxn03005 (EC 2.1.2.2), encoded by 47715_._149_._peg_._1075.
- H2O + 5-10-Methenyltetrahydrofolate ⇌ H+ + 5-Formyltetrahydrofolate in the cytosol. S-Aminomethyldihydrolipoylprotein:(6S)-tetrahydrofolate aminomethyltransferase (ammonia-forming) (EC 2.1.2.10), encoded by 47715_._149_._peg_._1075.
- L-Glutamate + 5-Formyltetrahydrofolate ⇌ H+ + Tetrahydrofolate + N-Formyl-L-glutamate in the cytosol. 5-Formyltetrahydrofolate:L-glutamate N-formiminotransferase (EC 2.1.2.5), encoded by 47715_._149_._peg_._406.
- NADP + Tetrahydrofolate ⇌ NADPH + H+ + Dihydrofolate in the cytosol. 5,6,7,8-Tetrahydrofolate:NADP+ oxidoreductase (EC 1.5.1.3), encoded by 47715_._149_._peg_._2029 or 47715_._149_._peg_._441.
- NADP + Dihydrofolate ⇌ NADPH + H+ + Folate in the cytosol. Dihydrofolate:NADP+ oxidoreductase (EC 1.5.1.3), encoded by 47715_._149_._peg_._2029 or 47715_._149_._peg_._441.
- ATP + 5-Formyltetrahydrofolate → ADP + Phosphate + 5-10-Methenyltetrahydrofolate in the cytosol. 5-Formyltetrahydrofolate cyclo-ligase (ADP-forming) (EC 6.3.3.2), encoded by 47715_._149_._peg_._549.
- NAD + 5-Methyltetrahydrofolate ⇌ NADH + H+ + 5-10-Methylenetetrahydrofolate in the cytosol. 5-methyltetrahydrofolate:NAD+ oxidoreductase (EC 1.5.1.20), encoded by 47715_._149_._peg_._881.

Genes: 47715_._149_._peg_._881, 47715_._149_._peg_._536, 47715_._149_._peg_._406, 47715_._149_._peg_._238, 47715_._149_._peg_._549, 47715_._149_._peg_._1075, 47715_._149_._peg_._2029, 47715_._149_._peg_._441

Subsystem: One carbon pool by folate